AGORA2 Escherichia coli DEC5B: Folate metabolism
Organism: Escherichia coli DEC5B
29 reactions and 33 genes.

reaction | equation | compartment | EC | gene rule | PMID
ADCS: 4-amino-4-deoxychorismate synthase | chorismate + L-glutamine → 4-amino-4-deoxychorismate + L-glutamate | cytosol | 2.6.1.85 | 868156.3.2375_22.peg or 868156.3.4292_21.peg | -
ADCL: 4-aminobenzoate synthase | 4-amino-4-deoxychorismate → 4-Aminobenzoate + H+ + Pyruvate | cytosol | 4.1.3.38 | 868156.3.1462.peg | -
DHPS: dihydropteroate synthase | 2-Amino-4-hydroxy-6-hydroxymethyl-7,8-dihydropteridine + 4-Aminobenzoate → Dihydropteroate + H2O | cytosol | 2.5.1.15 | (WP_000764731.1 or ECDEC5B_RS06125) or WP_000445231.1 | -
DHFS: dihydrofolate synthase | ATP + Dihydropteroate + L-glutamate → ADP + 7,8-Dihydrofolate + H+ + phosphate | cytosol | 6.3.2.12 | 868156.3.3002_11_19.peg | -
DHFOR2: dihydrofolate reductase | 7,8-Dihydrofolate + NADP+ ⇌ Folate + NADPH | cytosol | 1.5.1.3 | ECDEC5B_RS15260 or (WP_000624375.1 or ECDEC5B_RS23890) | -
DHFR: Dihydrofolate Reductase | 7,8-Dihydrofolate + H+ + NADPH ⇌ NADP+ + 5,6,7,8-Tetrahydrofolate | cytosol | 1.5.1.3 | 868156.3.163_12.peg | -
5MTHFGLUNFT: 5-Formyltetrahydrofolate:L-glutamate N-formiminotransferase | 5-formyltetrahydrofolate(2-) + L-glutamate ⇌ H+ + N-Formyl-L-glutamate + 5,6,7,8-Tetrahydrofolate | cytosol | - | WP_000004449.1 or ECDEC5B_RS05645 | -
FPGS_tm: TetrahydrofolateL-glutamate gamma-ligase (ADP-forming) | ATP + L-glutamate + 5,6,7,8-Tetrahydrofolate → ADP + H+ + phosphate + Tetrahydrofolyl-[Glu](2) | cytosol | 6.3.2.17 | 868156.3.3002_11_19.peg | -
GLUFORT: Glutamate formiminotransferase (EC 2.1.2.5) @ Glutamate formyltransferase | 5-Formiminotetrahydrofolate + L-glutamate ⇌ N-Formimidoyl-L-glutamate + H+ + 5,6,7,8-Tetrahydrofolate | cytosol | 2.1.2.5 | WP_000004449.1 or ECDEC5B_RS05645 | -
GLYCL: Glycine Cleavage System | Glycine + NAD+ + 5,6,7,8-Tetrahydrofolate → CO2 + 5,10-Methylenetetrahydrofolate + NADH + Ammonium | cytosol | 2.1.2.10 | WP_001028618.1 or ECDEC5B_RS10450 | -
METFR: methylenetetrahydrofolate reductase NADPH2 | 5-Methyltetrahydrofolate + NADP+ ⇌ 2 H+ + 5,10-Methylenetetrahydrofolate + NADPH | cytosol | 1.5.1.20 | WP_000007523.1 or ECDEC5B_RS02550 | -
MTHFD: Methylenetetrahydrofolate Dehydrogenase (NADP) | 5,10-Methylenetetrahydrofolate + NADP+ ⇌ 5,10-Methenyltetrahydrofolate + NADPH | cytosol | 1.5.1.5 | ECDEC5B_RS21255 and ECDEC5B_RS21255 | -
FOMETR: aminomethyltransferase | 5-formyltetrahydrofolate(2-) + H+ ⇌ H2O + 5,10-Methenyltetrahydrofolate | cytosol | - | WP_001028618.1 or ECDEC5B_RS10450 | -
MTHFC: Methenyltetrahydrofolate Cyclohydrolase | H2O + 5,10-Methenyltetrahydrofolate ⇌ 10-Formyltetrahydrofolate + H+ | cytosol | 3.5.4.9 | ECDEC5B_RS21255 and ECDEC5B_RS21255 | -
FPGS7: Folylpolyglutamate Synthetase (10Fthf) | 10-Formyltetrahydrofolate + ATP + 4 L-glutamate → 10-formyltetrahydrofolate-[Glu](5) + ADP + 3 H2O + H+ + phosphate | cytosol | 6.3.2.17 | ECDEC5B_RS11275 and ECDEC5B_RS11275 | -
FTHFD: formyltetrahydrofolate deformylase | 10-Formyltetrahydrofolate + H2O → Formate + H+ + 5,6,7,8-Tetrahydrofolate | cytosol | 3.5.1.10 | ECDEC5B_RS17320 or WP_000555853.1 | -
THFHL: rxn03005 | N2-Formyl-N1-(5-phospho-D-ribosyl)glycinamide + 2 H+ + 5,6,7,8-Tetrahydrofolate ⇌ N1-(5-Phospho-D-ribosyl)glycinamide + H2O + 5,10-Methenyltetrahydrofolate | cytosol | - | ECDEC5B_RS10450 or WP_001028618.1 | -
FOLD3: dihydropteroate synthase | 2-Amino-4-hydroxy-6-hydroxymethyl-7,8-dihydropteridine diphosphate + 4-Aminobenzoate → Dihydropteroate + Diphosphate | cytosol | 2.5.1.15 | 868156.3.4134.peg or 868156.3.5372.peg or 868156.3.5381.peg or 868156.3.5487.peg | -
AKP1: alkaline phosphatase (Dihydroneopterin) | 7,8-dihydroneopterin 3-triphosphate(4-) + 3 H2O → Dihydroneopterin + 2 H+ + 3 phosphate | cytosol | 3.1.3.1 | - | -
DHNPA: dihydroneopterin aldolase | Dihydroneopterin → 2-Amino-4-hydroxy-6-hydroxymethyl-7,8-dihydropteridine + glycolaldehyde | cytosol | 4.1.2.25 | 868156.3.4014_7.peg | -
HPPK: 2-amino-4-hydroxy-6-hydroxymethyldihydropteridine diphosphokinase | 2-Amino-4-hydroxy-6-hydroxymethyl-7,8-dihydropteridine + ATP → 2-Amino-4-hydroxy-6-hydroxymethyl-7,8-dihydropteridine diphosphate + AMP + H+ | cytosol | 2.7.6.3 | 868156.3.259.peg | -
DAPMDH: Meso-diaminopimelate D-dehydrogenase | meso-2,6-Diaminoheptanedioate + H2O + NADP+ ⇌ H+ + L-2-Amino-6-oxopimelate + NADPH + Ammonium | cytosol | 1.4.1.16 | 868156.3.3595.peg | -
DNTPPA: Dihydroneopterin triphosphate pyrophosphatase | 7,8-dihydroneopterin 3-triphosphate(4-) + H2O → Dihydroneopterin monophosphate + H+ + Diphosphate | cytosol | 3.6.1.- | - | -
DNMPPA: Dihydroneopterin monophosphate dephosphorylase | Dihydroneopterin monophosphate + H2O → Dihydroneopterin + phosphate | cytosol | 3.6.1.- | - | -
FTHFCL: 5-Formethyltetrahydrofolate Cyclo-Ligase | 5-formyltetrahydrofolate(2-) + ATP → ADP + 5,10-Methenyltetrahydrofolate + phosphate | cytosol | 6.3.3.2 | ECDEC5B_RS08090 or WP_000192748.1 | -
r0120: GTP 7, 8-8, 9-Dihydrolase | GTP + H2O → Formamidopyrimidine nucleoside triphosphate | cytosol | 3.5.4.16 | ECDEC5B_RS12045 or (WP_001065705.1 or ECDEC5B_RS03460) | -
r0775: Formamidopyrimidine Nucleoside Triphosphate 7, 8-8, 9-Dihydrolase | Formamidopyrimidine nucleoside triphosphate + H2O → 2,5-Diaminopyrimidine nucleoside triphosphate + Formate + H+ | cytosol | 3.5.4.16 | ECDEC5B_RS12045 or (ECDEC5B_RS03460 or WP_001065705.1) | -
r0777: GTP 7, 8-8, 9-Dihydrolase | 2,5-Diaminopyrimidine nucleoside triphosphate → 2,5-Diamino-6-(5-triphosphoryl-3,4-trihydroxy-2-oxopentyl)- amino-4-oxopyrimidine | cytosol | 3.5.4.16 | ECDEC5B_RS12045 or (ECDEC5B_RS03460 or WP_001065705.1) | -
r0708: 2-Amino-4-Hydroxy-6- (Erythro-1, 2, 3-Trihydroxypropyl) Dihydropteridine Triphosphate 7, 8-8, 9-Dihydrolase | 7,8-dihydroneopterin 3-triphosphate(4-) + H2O → 2,5-Diamino-6-(5-triphosphoryl-3,4-trihydroxy-2-oxopentyl)- amino-4-oxopyrimidine | cytosol | 3.5.4.16 | ECDEC5B_RS12045 or (ECDEC5B_RS03460 or WP_001065705.1) | -

Genes: WP_000004449.1, ECDEC5B_RS05645, 868156.3.1462.peg, 868156.3.2375_22.peg, 868156.3.4292_21.peg, 868156.3.3595.peg, ECDEC5B_RS15260, WP_000624375.1, ECDEC5B_RS23890, 868156.3.163_12.peg, 868156.3.3002_11_19.peg, 868156.3.4014_7.peg, WP_000764731.1, ECDEC5B_RS06125, WP_000445231.1, 868156.3.4134.peg, 868156.3.5372.peg, 868156.3.5381.peg, 868156.3.5487.peg, WP_001028618.1, ECDEC5B_RS10450, ECDEC5B_RS11275, ECDEC5B_RS08090, WP_000192748.1, ECDEC5B_RS17320, WP_000555853.1, 868156.3.259.peg, WP_000007523.1, ECDEC5B_RS02550, ECDEC5B_RS21255, ECDEC5B_RS12045, WP_001065705.1, ECDEC5B_RS03460